Nucleotide metabolism - Acidobacterium capsulatum
KEGG pathway aca01232
Organism: Acidobacterium capsulatum (Prokaryotes > Bacteria > Acidobacteriota > Acidobacterium)
Projected from a reference pathway through KEGG orthologs, so not all of it need apply to this organism.
Class: Pathway map

Deoxyribonucleotide biosynthesis, ADP/GDP/CDP/UDP => dATP/dGTP/dCTP/dUTP (module M00053, complete in this genome):
1) ADP => dADP. dADP + Thioredoxin disulfide + H2O <=> Thioredoxin + ADP (R02017, EC 1.17.4.1). Catalysed by ribonucleoside-diphosphate reductase alpha chain: ACP_1586, ACP_2111; ribonucleoside-diphosphate reductase beta chain: ACP_2110.
2) dADP <=> dATP. ATP + dADP <=> ADP + dATP (R01137, EC 2.7.4.6). Catalysed by nucleoside-diphosphate kinase: ndk (ACP_2617).
3) New starting compound: GDP => dGDP. dGDP + Thioredoxin disulfide + H2O <=> GDP + Thioredoxin (R02019, EC 1.17.4.1). Catalysed by ribonucleoside-diphosphate reductase alpha chain: ACP_1586, ACP_2111; ribonucleoside-diphosphate reductase beta chain: ACP_2110.
4) dGDP <=> dGTP. ATP + dGDP <=> ADP + dGTP (R01857, EC 2.7.4.6). Catalysed by nucleoside-diphosphate kinase: ndk.
5) New starting compound: CDP => dCDP. dCDP + Thioredoxin disulfide + H2O <=> Thioredoxin + CDP (R02024, EC 1.17.4.1). Catalysed by ribonucleoside-diphosphate reductase alpha chain: ACP_1586, ACP_2111; ribonucleoside-diphosphate reductase beta chain: ACP_2110.
6) dCDP <=> dCTP. ATP + dCDP <=> ADP + dCTP (R02326, EC 2.7.4.6). Catalysed by nucleoside-diphosphate kinase: ndk.
7) New starting compound: UDP <=> dUDP. dUDP + Thioredoxin disulfide + H2O <=> Thioredoxin + UDP (R02018, EC 1.17.4.1). Catalysed by ribonucleoside-diphosphate reductase alpha chain: ACP_1586, ACP_2111; ribonucleoside-diphosphate reductase beta chain: ACP_2110.
8) dUDP <=> dUTP. ATP + dUDP <=> ADP + dUTP (R02331, EC 2.7.4.6). Catalysed by nucleoside-diphosphate kinase: ndk.

Guanine ribonucleotide biosynthesis, IMP => GDP,GTP (module M00050, complete in this genome):
1) IMP => Xanthosine 5'-phosphate. IMP + NAD+ + H2O <=> Xanthosine 5'-phosphate + NADH + H+ (R01130, EC 1.1.1.205). Catalysed by IMP dehydrogenase: guaB (ACP_3315).
2) Xanthosine 5'-phosphate => GMP. ATP + Xanthosine 5'-phosphate + Ammonia <=> AMP + Diphosphate + GMP (R01230, EC 6.3.5.2). Catalysed by GMP synthase (glutamine-hydrolysing): guaA (ACP_1114). Alternatively: ATP + Xanthosine 5'-phosphate + L-Glutamine + H2O <=> AMP + Diphosphate + GMP + L-Glutamate (R01231, EC 6.3.5.2). Catalysed by GMP synthase (glutamine-hydrolysing): guaA.
3) GMP <=> GDP. ATP + GMP <=> ADP + GDP (R00332, EC 2.7.4.8). Catalysed by guanylate kinase: gmk (ACP_0616).
4) GDP <=> GTP. ATP + GDP <=> ADP + GTP (R00330, EC 2.7.4.6). Catalysed by nucleoside-diphosphate kinase: ndk.

Pyrimidine ribonucleotide biosynthesis, UMP => UDP/UTP,CDP/CTP (module M00052, complete in this genome):
1) UMP <=> UDP. ATP + UMP <=> ADP + UDP (R00158, EC 2.7.4.22). Catalysed by uridylate kinase: pyrH (ACP_2949).
2) UDP <=> UTP. ATP + UDP <=> ADP + UTP (R00156, EC 2.7.4.6). Catalysed by nucleoside-diphosphate kinase: ndk.
3) UTP => CTP. ATP + UTP + Ammonia <=> ADP + Orthophosphate + CTP (R00571, EC 6.3.4.2). Catalysed by CTP synthase: pyrG (ACP_2453). Alternatively: ATP + UTP + L-Glutamine + H2O <=> ADP + Orthophosphate + CTP + L-Glutamate (R00573, EC 6.3.4.2). Catalysed by CTP synthase: pyrG.
4) CTP <=> CDP. ATP + CDP <=> ADP + CTP (R00570, EC 2.7.4.6). Catalysed by nucleoside-diphosphate kinase: ndk.

Adenine ribonucleotide biosynthesis, IMP => ADP,ATP (module M00049, complete in this genome):
1) IMP => N6-(1,2-Dicarboxyethyl)-AMP. GTP + IMP + L-Aspartate <=> GDP + Orthophosphate + N6-(1,2-Dicarboxyethyl)-AMP (R01135, EC 6.3.4.4). Catalysed by adenylosuccinate synthase: purA (ACP_2260).
2) N6-(1,2-Dicarboxyethyl)-AMP => AMP. N6-(1,2-Dicarboxyethyl)-AMP <=> Fumarate + AMP (R01083, EC 4.3.2.2). Catalysed by adenylosuccinate lyase: purB (ACP_2461).
3) AMP <=> ADP. ATP + AMP <=> 2 ADP (R00127, EC 2.7.4.3). Catalysed by adenylate kinase: adk (ACP_1430).
4) ADP <=> ATP. ATP + NDP <=> ADP + Nucleoside triphosphate (R00331, EC 2.7.4.6). Catalysed by nucleoside-diphosphate kinase: ndk.

Pyrimidine deoxyribonucleotide biosynthesis, UDP => dTTP (module M00938, partly present):
1) UDP <=> dUDP. Reaction R02018 (ACP_1586, ACP_2111, ACP_2110), as in step 7 of module M00053.
2) dUDP <=> dUTP. Reaction R02331 (ndk), as in step 8 of module M00053.
3) dUTP => dUMP. dUTP + H2O <=> dUMP + Diphosphate (R02100, EC 3.6.1.23). Catalysed by dUTP diphosphatase: dut (ACP_3395).
4) dUMP => dTMP. Reaction R02101 or R06613. No gene is listed for this step.
5) dTMP => dTDP. ATP + dTMP <=> ADP + dTDP (R02094, EC 2.7.4.9). Catalysed by dTMP kinase: tmk (ACP_2989).
6) dTDP <=> dTTP. ATP + dTDP <=> ADP + dTTP (R02093, EC 2.7.4.6). Catalysed by nucleoside-diphosphate kinase: ndk.

Guanine ribonucleotide degradation, GMP => Urate (module M00959, partly present):
1) GMP => Guanosine. Reaction R01227. No gene is listed for this step.
2) Guanosine <=> Guanine. Guanosine + Orthophosphate <=> Guanine + alpha-D-Ribose 1-phosphate (R02147, EC 2.4.2.1). Catalysed by purine-nucleoside phosphorylase: punA (ACP_1721); purine-nucleoside/S-methyl-5'-thioadenosine phosphorylase / adenosine deaminase: ACP_1585.
3) Guanine => Xanthine. Guanine + H2O <=> Xanthine + Ammonia (R01676, EC 3.5.4.3). Catalysed by guanine deaminase: guaD (ACP_3294).
4) Xanthine => Urate. Xanthine + NAD+ + H2O <=> Urate + NADH + H+ (R02103, EC 1.17.1.4). Catalysed by xanthine dehydrogenase YagR molybdenum-binding subunit: ACP_2321; xanthine dehydrogenase YagS FAD-binding subunit: ACP_2320; xanthine dehydrogenase YagT iron-sulfur-binding subunit: ACP_2319.

Further reactions:
Adenosine => Inosine. Adenosine + H2O <=> Inosine + Ammonia (R01560, EC 3.5.4.4). Catalysed by adenosine deaminase: ACP_1968; purine-nucleoside/S-methyl-5'-thioadenosine phosphorylase / adenosine deaminase: ACP_1585.
Inosine <=> Hypoxanthine. Inosine + Orthophosphate <=> Hypoxanthine + alpha-D-Ribose 1-phosphate (R01863, EC 2.4.2.1). Catalysed by purine-nucleoside phosphorylase: punA; purine-nucleoside/S-methyl-5'-thioadenosine phosphorylase / adenosine deaminase: ACP_1585.
Hypoxanthine => Xanthine. Hypoxanthine + NAD+ + H2O <=> Xanthine + NADH + H+ (R01768, EC 1.17.1.4). Catalysed by xanthine dehydrogenase YagR molybdenum-binding subunit: ACP_2321; xanthine dehydrogenase YagS FAD-binding subunit: ACP_2320; xanthine dehydrogenase YagT iron-sulfur-binding subunit: ACP_2319.
Adenine <=> AMP. AMP + Diphosphate <=> Adenine + 5-Phospho-alpha-D-ribose 1-diphosphate (R00190, EC 2.4.2.7). Catalysed by adenine phosphoribosyltransferase: apt (ACP_2871).
Hypoxanthine => IMP. IMP + Diphosphate <=> Hypoxanthine + 5-Phospho-alpha-D-ribose 1-diphosphate (R01132, EC 2.4.2.8). Catalysed by hypoxanthine phosphoribosyltransferase: hpt (ACP_0161).
dGTP => Deoxyguanosine. dGTP + H2O <=> Deoxyguanosine + Triphosphate (R01856, EC 3.1.5.1). Catalysed by dGTPase: ACP_1099.
Deoxyguanosine <=> Guanine. Deoxyguanosine + Orthophosphate <=> Guanine + 2-Deoxy-D-ribose 1-phosphate (R01969, EC 2.4.2.1). Catalysed by purine-nucleoside phosphorylase: punA.
Guanine => GMP. GMP + Diphosphate <=> Guanine + 5-Phospho-alpha-D-ribose 1-diphosphate (R01229, EC 2.4.2.8). Catalysed by hypoxanthine phosphoribosyltransferase: hpt.
dGMP <=> dGDP. ATP + dGMP <=> ADP + dGDP (R02090, EC 2.7.4.8). Catalysed by guanylate kinase: gmk.
Uracil => UMP. UMP + Diphosphate <=> Uracil + 5-Phospho-alpha-D-ribose 1-diphosphate (R00966, EC 2.4.2.9). Catalysed by pyrimidine operon attenuation protein / uracil phosphoribosyltransferase: ACP_2011.
Uridine => UMP. ATP + Uridine <=> ADP + UMP (R00964, EC 2.7.1.48). Catalysed by uridine kinase: ACP_1723.
Uridine => UMP. GTP + Uridine <=> GDP + UMP (R00968, EC 2.7.1.48). Catalysed by uridine kinase: ACP_1723.
Uridine <=> Uracil. Uridine + Orthophosphate <=> Uracil + alpha-D-Ribose 1-phosphate (R01876, EC 2.4.2.2). Catalysed by pyrimidine-nucleoside phosphorylase: pdp (ACP_1719).
Cytidine => CMP. ATP + Cytidine <=> ADP + CMP (R00513, EC 2.7.1.48). Catalysed by uridine kinase: ACP_1723.
CMP <=> CDP. ATP + CMP <=> ADP + CDP (R00512, EC 2.7.4.25). Catalysed by CMP/dCMP kinase: cmk (ACP_1887).
Cytidine => CMP. GTP + Cytidine <=> GDP + CMP (R00517, EC 2.7.1.48). Catalysed by uridine kinase: ACP_1723.
Cytidine => Uridine. Cytidine + H2O <=> Uridine + Ammonia (R01878, EC 3.5.4.5). Catalysed by cytidine deaminase: cdd (ACP_1718).
Cytidine <=> Cytosine. Cytidine + Orthophosphate <=> Cytosine + alpha-D-Ribose 1-phosphate (R02296, EC 2.4.2.2). Catalysed by pyrimidine-nucleoside phosphorylase: pdp.
dUMP => dUDP. ATP + dUMP <=> ADP + dUDP (R02098, EC 2.7.4.9). Catalysed by dTMP kinase: tmk.
dCMP <=> dCDP. ATP + dCMP <=> ADP + dCDP (R01665, EC 2.7.4.25). Catalysed by CMP/dCMP kinase: cmk.
Deoxycytidine => Deoxyuridine. Deoxycytidine + H2O <=> Deoxyuridine + Ammonia (R02485, EC 3.5.4.5). Catalysed by cytidine deaminase: cdd.
dCTP => dUTP. dCTP + H2O <=> dUTP + Ammonia (R02325, EC 3.5.4.13). Catalysed by dCTP deaminase: dcd (ACP_3335).
Thymidine <=> Thymine. Thymidine + Orthophosphate <=> Thymine + 2-Deoxy-D-ribose 1-phosphate (R01570, EC 2.4.2.2). Catalysed by pyrimidine-nucleoside phosphorylase: pdp.
dTTP => dTMP. dTTP + H2O <=> dTMP + Diphosphate (R11323, EC 3.6.1.9, 3.6.1.-). Catalysed by nucleoside triphosphate diphosphatase: ACP_0171; nucleoside triphosphate pyrophosphatase: maf (ACP_1905).
Adenosine <=> Adenine. Adenosine + Orthophosphate <=> Adenine + alpha-D-Ribose 1-phosphate (R01561, EC 2.4.2.1). Catalysed by purine-nucleoside phosphorylase: punA; purine-nucleoside/S-methyl-5'-thioadenosine phosphorylase / adenosine deaminase: ACP_1585.
Xanthine => Xanthosine 5'-phosphate. Xanthosine 5'-phosphate + Diphosphate <=> Xanthine + 5-Phospho-alpha-D-ribose 1-diphosphate (R02142, EC 2.4.2.8). Catalysed by hypoxanthine phosphoribosyltransferase: hpt.
Xanthosine <=> Xanthine. Xanthosine + Orthophosphate <=> Xanthine + alpha-D-Ribose 1-phosphate (R02297, EC 2.4.2.1). Catalysed by purine-nucleoside phosphorylase: punA.
ATP => AMP. ATP + H2O <=> AMP + Diphosphate (R00087, EC 3.6.1.9). Catalysed by nucleoside triphosphate diphosphatase: ACP_0171.
GTP => GMP. GTP + H2O <=> GMP + Diphosphate (R00426, EC 3.6.1.9). Catalysed by nucleoside triphosphate diphosphatase: ACP_0171.
UTP => UMP. UTP + H2O <=> UMP + Diphosphate (R00662, EC 3.6.1.9, 3.6.1.-). Catalysed by nucleoside triphosphate diphosphatase: ACP_0171; nucleoside triphosphate pyrophosphatase: maf.
CTP => CMP. CTP + H2O <=> CMP + Diphosphate (R00515, EC 3.6.1.9, 3.6.1.-). Catalysed by nucleoside triphosphate diphosphatase: ACP_0171; nucleoside triphosphate pyrophosphatase: maf.
XTP => Xanthosine 5'-phosphate. XTP + H2O <=> Xanthosine 5'-phosphate + Diphosphate (R02720, EC 3.6.1.66). Catalysed by XTP/dITP diphosphohydrolase: rdgB (ACP_0104).
dIDP <=> dITP. ATP + dIDP <=> ADP + dITP (R03530, EC 2.7.4.6). Catalysed by nucleoside-diphosphate kinase: ndk.
dITP => 2'-Deoxyinosine 5'-phosphate. dITP + H2O <=> 2'-Deoxyinosine 5'-phosphate + Diphosphate (R03531, EC 3.6.1.66). Catalysed by XTP/dITP diphosphohydrolase: rdgB.
Deoxyinosine <=> Hypoxanthine. Deoxyinosine + Orthophosphate <=> Hypoxanthine + 2-Deoxy-D-ribose 1-phosphate (R02748, EC 2.4.2.1). Catalysed by purine-nucleoside phosphorylase: punA.
IDP <=> ITP. ATP + IDP <=> ADP + ITP (R00722, EC 2.7.4.6). Catalysed by nucleoside-diphosphate kinase: ndk.
dAMP <=> dADP. ATP + dAMP <=> ADP + dADP (R01547, EC 2.7.4.3). Catalysed by adenylate kinase: adk.
Deoxyadenosine => Deoxyinosine. Deoxyadenosine + H2O <=> Deoxyinosine + Ammonia (R02556, EC 3.5.4.4). Catalysed by adenosine deaminase: ACP_1968.
Deoxyadenosine <=> Adenine. Deoxyadenosine + Orthophosphate <=> Adenine + 2-Deoxy-D-ribose 1-phosphate (R02557, EC 2.4.2.1). Catalysed by purine-nucleoside phosphorylase: punA.

Modules complete in this genome:
Adenine ribonucleotide biosynthesis, IMP => ADP,ATP (M00049)
Guanine ribonucleotide biosynthesis, IMP => GDP,GTP (M00050)
Pyrimidine ribonucleotide biosynthesis, UMP => UDP/UTP,CDP/CTP (M00052)
Deoxyribonucleotide biosynthesis, ADP/GDP/CDP/UDP => dATP/dGTP/dCTP/dUTP (M00053)
